Reactions with no subsystem in Anaeromyxobacter dehalogenans (strain 2CP-1 / ATCC BAA-258) (part 5 of 5)
Subsystem of Path2Models BMID000000140385, a genome-scale metabolic model of Anaeromyxobacter dehalogenans (strain 2CP-1 / ATCC BAA-258). It holds 713 reactions and 609 genes.

569. O3-Acetyl-L-serine acetate-lyase (adding hydrogen sulfide), EC 2.5.1.47
   2 H(+) + acetate + L-selenocysteine zwitterion <-> H(+) + O-acetyl-L-serine zwitterion + hydrogen selenide  (intracellular)
   Genes: MetaCyc_GH35_1650_MONOMER or MetaCyc_GH35_2708_MONOMER or MetaCyc_GH35_2891_MONOMER

570. MNXR20777_i, EC 6.5.1.4
   diphosphate(3-) + Cyclic-Phosphate-Terminated-RNAs + AMP <-> 3-Prime-Phosphate-Terminated-RNAs + ATP  (intracellular)
   Genes: MetaCyc_GH35_2292_MONOMER

571. MNXR63860_i, EC 2.7.7.77
   H(+) + MoO2-molybdopterin cofactor + GTP <-> diphosphate(3-) + Mo(VI)-molybdopterin guanine dinucleotide  (intracellular)
   Genes: MetaCyc_GH35_2651_MONOMER or MetaCyc_GH35_3683_MONOMER

572. MNXR20176_i, EC 6.3.4.15
   a biotinylated [BCCP monomer] + diphosphate(3-) + AMP <-> a [biotin-carboxyl-carrier protein monomer] + ATP + biotin  (intracellular)
   Genes: MetaCyc_GH35_1588_MONOMER

573. MNXR63945_i, EC 3.1.7.2
   H(+) + diphosphate(3-) + GTP <-> H(+) + guanosine 3'-diphosphate 5'-triphosphate + H2O  (intracellular)
   Genes: MetaCyc_GH35_1416_MONOMER

574. RXN66-480
   phytenate: C20H37O2 + ATP + CoA <-> phytenoyl-CoA: C41H68N7O17P3S + AMP + diphosphate(3-)  (intracellular)
   Genes: MetaCyc_GH35_1617_MONOMER

575. RXN66-484
   pristanate + CoA + ATP <-> pristanoyl-CoA + diphosphate(3-) + AMP  (intracellular)

576. MNXR22341_i, EC 6.2.1.3
   diphosphate(3-) + AMP + 3-[(3aS,4S,7aS)-7a-methyl-1,5-dioxo-octahydro-1H-inden-4-yl]propanoyl-CoA <-> CoA + ATP + 9,17-dioxo-1,2,3,4,10,19-hexanorandrostan-5-oate  (intracellular)
   Genes: MetaCyc_GH35_1617_MONOMER

577. MNXR62670_i, EC 6.2.1.3
   2 H(+) + 3-oxocholest-4-en-26-oate + CoA + ATP <-> diphosphate(3-) + AMP + 3-oxocholest-4-en-26-oyl-CoA  (intracellular)
   Genes: MetaCyc_GH35_1617_MONOMER

578. MNXR55347_i, EC 6.2.1.3
   diphosphate(3-) + AMP + α-linolenoyl-CoA <-> CoA + ATP + alpha-linolenate  (intracellular)
   Genes: MetaCyc_GH35_1617_MONOMER

579. MNXR5047_i, EC 3.1.3.2
   H2O + thiamine(1+) monophosphate(2-) <-> thiamine(1+) + phosphate  (intracellular)
   Genes: MetaCyc_GH35_1275_MONOMER or MetaCyc_GH35_2464_MONOMER

580. MNXR57101_i, EC 2.7.6.2
   H(+) + AMP + Thiamine diphosphate <-> ATP + thiamine(1+)  (intracellular)

581. MNXR20332_i, EC 5.3.3.8
   a cis-3-enoyl-CoA <-> a trans-2-enoyl-CoA  (intracellular)
   Genes: MetaCyc_GH35_439_MONOMER

582. MNXR22911_i, EC 4.2.1.119
   H2O + a trans-2-enoyl-CoA <-> a (3R)-3-hydroxyacyl-CoA  (intracellular)
   Genes: MetaCyc_GH35_2114_MONOMER or MetaCyc_GH35_2303_MONOMER or MetaCyc_GH35_2324_MONOMER or MetaCyc_GH35_3937_MONOMER

583. MNXR22956_i, EC 4.2.1.17
   a cis-2-enoyl-CoA + H2O <-> a (3R)-3-hydroxyacyl-CoA  (intracellular)
   Genes: MetaCyc_GH35_2114_MONOMER or MetaCyc_GH35_2303_MONOMER or MetaCyc_GH35_2324_MONOMER or MetaCyc_GH35_3937_MONOMER

584. MNXR22800_i
   2 a biotinylated [BCCP monomer] <-> a biotinylated [BCCP dimer]  (intracellular)

585. 2-Acetolactate pyruvate-lyase (carboxylating), EC 2.2.1.6
   pyruvate + 2-Hydroxyethyl-ThPP <-> H(+) + 2-acetyllactate + Thiamine diphosphate  (intracellular)
   Genes: A2cp1_1076 or A2cp1_1985 or A2cp1_1986

586. MNXR9881_i, EC 3.6.1.5
   2 H2O + CTP(3-) <-> H(+) + 2 H(+) + CMP + 2 phosphate  (intracellular)

587. MNXR64056_i, EC 1.1.1.100
   H(+) + a cis,cis-delta7,25-3-oxo-C44:2-[acp] + NADPH <-> a cis,cis-delta7,25-3-hydroxyC44:2-[acp] + NADP(+)  (intracellular)
   Genes: MetaCyc_GH35_2971_MONOMER

588. MNXR64011_i, EC 1.1.1.100
   H(+) + a cis,cis-delta13,31-3-oxo-C50:2-[acp] + NADPH <-> a cis,cis-delta13,31-3-hydroxy C50:2-[acp] + NADP(+)  (intracellular)
   Genes: MetaCyc_GH35_2971_MONOMER

589. MNXR62742_i, EC 1.1.1.100
   H(+) + NADPH + a 3-oxo-docosapentaenoyl [acp] <-> NADP(+) + 3R-hydroxy-docosapentaenoyl [acp]  (intracellular)
   Genes: MetaCyc_GH35_2971_MONOMER

590. hydrogen:2-(2,3-dihydropentaprenyloxy)phenazine oxidoreductase, EC 1.12.2.-, 1.12.98.3
   methanophenazine + H2 <-> dihydromethanophenazine  (intracellular)
   Genes: MetaCyc_GH35_4371_MONOMER

591. MNXR23659_i, EC 2.3.2.2
   hypoglycin A + glutathione <-> hypoglycin B + L-cysteinylglycine  (intracellular)
   Genes: MetaCyc_GH35_4156_MONOMER

592. S-(2-Hydroxyacyl)glutathione hydrolase, EC 3.1.2.6
   H2O + S-(2-hydroxyacyl)glutathione <-> glutathione + 2-hydroxy carboxylate  (intracellular)
   Genes: MetaCyc_GH35_1997_MONOMER

593. MNXR62674_i, EC 1.8.4.9
   3 H(+) + selenous acid + AMP + glutathione disulfide(2-) <-> 2 H(+) + adenosine 5'-phosphoselenate + 2 glutathione  (intracellular)

594. MNXR63158_i, EC 2.5.1.18
   glutathione + 4-hydroxynon-2-enal <-> 4-hydroxy-2-nonenal-glutathione conjugate  (intracellular)
   Genes: MetaCyc_GH35_3576_MONOMER or MetaCyc_GH35_3595_MONOMER

595. MNXR24028_i, EC 1.20.4.1
   H2O + arsenite(1-) + an oxidized glutaredoxin <-> a reduced glutaredoxin + arsenate(2-)  (intracellular)
   Genes: MetaCyc_GH35_4428_MONOMER

596. MNXR61617_i, EC 2.7.8.6
   UMP(2-) + α-D-galactosyl-diphosphoundecaprenol <-> ditrans,octacis-undecaprenyl phosphate + UDP-alpha-D-galactose  (intracellular)
   Genes: MetaCyc_GH35_1516_MONOMER or MetaCyc_GH35_2990_MONOMER

597. MNXR36198_i, EC 2.7.8.13
   UDP-N-acetylmuramoyl-L-alanyl-gamma-D-glutamyl-L-lysyl-D-alanyl-D-alanine(3-) + ditrans,octacis-undecaprenyl phosphate <-> undecaprenyldiphosphonato-N-acetylmuramoyl-L-alanyl-D-gamma-glutamyl-L-lysyl-D-alanyl-D-alanine + UMP(2-)  (intracellular)
   Genes: MetaCyc_GH35_3962_MONOMER

598. MNXR63879_i, EC 2.4.1.44
   H(+) + UDP + galactosyl-glucosyl-(heptosyl)3-Kdo2-lipid A-bisphosphate <-> UDP-alpha-D-galactose + glucosyl-(heptosyl)3-Kdo2-lipid A-bisphosphate  (intracellular)

599. MNXR37957_i, EC 2.7.1.-
   H(+) + ADP + glucosyl-(heptosyl)3-Kdo2-lipid A-bisphosphate <-> ATP + glucosyl-(heptosyl)3-Kdo2-lipid A-phosphate  (intracellular)

600. MNXR37956_i, EC 2.4.-.-
   H(+) + ADP + glucosyl-(heptosyl)3-Kdo2-lipid A-phosphate <-> ADP-L-glycero-beta-D-manno-heptose + glucosyl-(heptosyl)2-Kdo2-lipid A-phosphate  (intracellular)
   Genes: MetaCyc_GH35_2832_MONOMER

601. MNXR37955_i, EC 2.7.1.-
   H(+) + ADP + glucosyl-(heptosyl)2-Kdo2-lipid A-phosphate <-> ATP + glucosyl-(heptosyl)2-Kdo2-lipid A  (intracellular)

602. MNXR63878_i, EC 2.4.1.-
   H(+) + UDP + glucosyl-(heptosyl)2-Kdo2-lipid A <-> UDP-D-glucose(2-) + (heptosyl)2-Kdo2-lipid A  (intracellular)

603. MNXR37951_i, EC 2.-.-.-
   H(+) + ADP + (heptosyl)2-Kdo2-lipid A <-> ADP-L-glycero-beta-D-manno-heptose + heptosyl-Kdo2-lipid A  (intracellular)
   Genes: MetaCyc_GH35_2832_MONOMER

604. MNXR37961_i, EC 2.4.-.-
   H(+) + ADP + lipid A-core <-> ADP-L-glycero-beta-D-manno-heptose + galactosyl-(glucosyl)3-(heptosyl)3-Kdo2-lipid A-bisphosphate  (intracellular)

605. MNXR63881_i, EC 2.4.1.58
   H(+) + UDP + galactosyl-(glucosyl)3-(heptosyl)3-Kdo2-lipid A-bisphosphate <-> UDP-D-glucose(2-) + galactosyl-(glucosyl)2-(heptosyl)3-Kdo2-lipid A-bisphosphate  (intracellular)

606. MNXR63880_i, EC 2.4.1.73
   H(+) + UDP + galactosyl-(glucosyl)2-(heptosyl)3-Kdo2-lipid A-bisphosphate <-> UDP-D-glucose(2-) + galactosyl-glucosyl-(heptosyl)3-Kdo2-lipid A-bisphosphate  (intracellular)

607. MNXR63785_i
   H(+) + UDP + alpha,alpha-trehalose <-> D-glucopyranose + UDP-D-glucose(2-)  (intracellular)
   Genes: MetaCyc_GH35_3243_MONOMER

608. MNXR62565_i, EC 3.2.1.-
   starch + H2O <-> D-glucopyranose + linear maltodextrin + beta-maltose  (intracellular)
   Genes: MetaCyc_GH35_551_MONOMER or MetaCyc_GH35_3137_MONOMER or MetaCyc_GH35_4336_MONOMER or MetaCyc_GH35_4347_MONOMER

609. 1,4-alpha-D-Glucan:orthophosphate alpha-D-glucosyltransferase, EC 2.4.1.1
   linear maltodextrin + phosphate <-> linear maltodextrin + alpha-D-glucose 1-phosphate(2-)  (intracellular)
   Genes: MetaCyc_GH35_166_MONOMER or MetaCyc_GH35_918_MONOMER

610. MNXR62566_i, EC 2.4.1.25
   linear maltodextrin + alpha-D-glucose <-> linear maltodextrin + beta-maltose  (intracellular)
   Genes: MetaCyc_GH35_318_MONOMER or MetaCyc_GH35_3242_MONOMER

611. MNXR61837_i, EC 5.4.99.15
   linear maltodextrin <-> a maltooligosyl-trehalose  (intracellular)
   Genes: MetaCyc_GH35_317_MONOMER

612. MNXR61690_i, EC 3.2.1.141
   alpha,alpha-trehalose + linear maltodextrin <-> a maltooligosyl-trehalose  (intracellular)
   Genes: MetaCyc_GH35_551_MONOMER or MetaCyc_GH35_3137_MONOMER or MetaCyc_GH35_3870_MONOMER or MetaCyc_GH35_4336_MONOMER or MetaCyc_GH35_4347_MONOMER

613. MNXR63227_i, EC 3.2.1.68
   H2O + glycogen <-> linear maltodextrin  (intracellular)
   Genes: MetaCyc_GH35_1192_MONOMER

614. MNXR39720_i, EC 3.2.1.20
   H2O + alpha-maltotriose <-> beta-maltose + alpha-D-glucose  (intracellular)
   Genes: MetaCyc_GH35_4336_MONOMER

615. MNXR61672_i, EC 3.2.1.1
   starch + H2O <-> glucose + beta-maltose  (intracellular)
   Genes: MetaCyc_GH35_551_MONOMER or MetaCyc_GH35_3137_MONOMER or MetaCyc_GH35_4336_MONOMER or MetaCyc_GH35_4347_MONOMER

616. MNXR36980_i, EC 5.4.99.16
   alpha,alpha-trehalose <-> beta-maltose  (intracellular)
   Genes: MetaCyc_GH35_3243_MONOMER

617. MNXR39730_i, EC 2.4.1.25
   beta-D-glucose + alpha-maltotetraose <-> alpha-maltotriose + beta-maltose  (intracellular)
   Genes: MetaCyc_GH35_318_MONOMER or MetaCyc_GH35_3242_MONOMER

618. MNXR39737_i, EC 2.4.1.1
   alpha-maltotriose + alpha-D-glucose 1-phosphate(2-) <-> alpha-maltotetraose + phosphate  (intracellular)
   Genes: MetaCyc_GH35_166_MONOMER or MetaCyc_GH35_918_MONOMER

619. MNXR63884_i, EC 3.2.1.33
   H2O + limit dextrin <-> alpha-maltotetraose + a debranched limit dextrin  (intracellular)
   Genes: MetaCyc_GH35_2934_MONOMER

620. MNXR37839_i, EC 2.4.1.1
   alpha-D-glucose 1-phosphate(2-) <-> a debranched limit dextrin + phosphate  (intracellular)
   Genes: MetaCyc_GH35_166_MONOMER or MetaCyc_GH35_918_MONOMER

621. MNXR19762_i, EC 3.2.1.33
   beta-D-glucose + a debranched limit dextrin <-> a limit dextrin with short branches + H2O  (intracellular)
   Genes: MetaCyc_GH35_2934_MONOMER

622. MNXR63669_i, EC 2.4.1.25
   limit dextrin <-> a limit dextrin with short branches  (intracellular)
   Genes: MetaCyc_GH35_318_MONOMER or MetaCyc_GH35_3242_MONOMER

623. MNXR37145_i, EC 2.4.1.1
   alpha-maltotetraose + alpha-D-glucose 1-phosphate(2-) <-> glycogen + phosphate  (intracellular)
   Genes: MetaCyc_GH35_166_MONOMER or MetaCyc_GH35_918_MONOMER

624. MNXR61970_i, EC 2.4.1.18
   alpha-D-glucose <-> glycogen  (intracellular)
   Genes: MetaCyc_GH35_1212_MONOMER

625. MNXR61973_i, EC 2.4.1.1
   limit dextrin + alpha-D-glucose 1-phosphate(2-) <-> glycogen + phosphate  (intracellular)
   Genes: MetaCyc_GH35_166_MONOMER or MetaCyc_GH35_918_MONOMER

626. MNXR62592_i, EC 2.4.1.25
   alpha-maltotriose + glucan <-> D-glucopyranose + glucan  (intracellular)
   Genes: MetaCyc_GH35_318_MONOMER or MetaCyc_GH35_3242_MONOMER

627. MNXR14470_i, EC 3.2.1.-, 3.2.1.20, 3.2.1.3
   H2O + nigerose <-> 2 alpha-D-glucose  (intracellular)
   Genes: MetaCyc_GH35_151_MONOMER or MetaCyc_GH35_1934_MONOMER or MetaCyc_GH35_3186_MONOMER or MetaCyc_GH35_4476_MONOMER

628. MNXR63885_i, EC 2.4.1.1
   phosphate + alpha-D-glucose <-> alpha-D-glucose 1-phosphate(2-) + alpha-D-glucose  (intracellular)
   Genes: MetaCyc_GH35_166_MONOMER or MetaCyc_GH35_918_MONOMER

629. alpha,alpha-trehalose:phosphate alpha-D-glucosyltransferase, EC 2.4.1.231
   alpha,alpha-trehalose + phosphate <-> alpha-D-glucose 1-phosphate(2-) + alpha-D-glucose  (intracellular)
   Genes: MetaCyc_GH35_3243_MONOMER

630. MNXR22483_i, EC 2.4.1.25
   a long-linear glucan + alpha-D-glucose <-> a short glucan  (intracellular)
   Genes: MetaCyc_GH35_318_MONOMER or MetaCyc_GH35_3242_MONOMER

631. MNXR22480_i, EC 3.2.1.1
   H2O + a long-linear glucan <-> a short glucan  (intracellular)
   Genes: MetaCyc_GH35_551_MONOMER or MetaCyc_GH35_3137_MONOMER or MetaCyc_GH35_4336_MONOMER or MetaCyc_GH35_4347_MONOMER

632. MNXR61734_i, EC 3.2.1.1, 3.2.1.98
   H2O + alpha-D-glucose <-> alpha-maltohexaose + alpha-D-glucose  (intracellular)
   Genes: MetaCyc_GH35_551_MONOMER or MetaCyc_GH35_3137_MONOMER or MetaCyc_GH35_4336_MONOMER or MetaCyc_GH35_4347_MONOMER

633. MNXR61972_i, EC 2.4.1.21
   ADP + alpha-D-glucose <-> ADP-D-glucose + alpha-D-glucose  (intracellular)
   Genes: MetaCyc_GH35_155_MONOMER

634. MNXR61869_i, EC 3.2.1.1
   H2O + alpha-D-glucose <-> alpha-maltopentaose + alpha-D-glucose  (intracellular)
   Genes: MetaCyc_GH35_551_MONOMER or MetaCyc_GH35_3137_MONOMER or MetaCyc_GH35_4336_MONOMER or MetaCyc_GH35_4347_MONOMER

635. MNXR37560_i, EC 2.4.1.1
   a linear malto-oligosaccharide + phosphate <-> a linear malto-oligosaccharide + alpha-D-glucose 1-phosphate(2-)  (intracellular)
   Genes: MetaCyc_GH35_166_MONOMER or MetaCyc_GH35_918_MONOMER

636. MNXR37313_i
   beta-D-glucose 1-phosphate(2-) <-> alpha-D-glucose 1-phosphate(2-)  (intracellular)

637. MNXR37629_i, EC 2.4.1.1
   a long-linear glucan + phosphate <-> a long-linear glucan + alpha-D-glucose 1-phosphate(2-)  (intracellular)
   Genes: MetaCyc_GH35_166_MONOMER or MetaCyc_GH35_918_MONOMER

638. MNXR37953_i, EC 2.4.-.-
   2 H(+) + ADP-L-glycero-beta-D-manno-heptose + Kdo2-lipid A(6-) <-> ADP + heptosyl-Kdo2-lipid A  (intracellular)
   Genes: MetaCyc_GH35_2832_MONOMER

639. MNXR23192_i
   H(+) + HSO(3)(-) <-> HSO(3)(-)  (intracellular)

640. MNXR62026_i, EC 2.1.2.9
   (6S)-5,6,7,8-tetrahydrofolate + N-formylmethionyl-tRNA(fMet) <-> 10-formyltetrahydrofolate(2-) + L-methionyl-tRNA(fMet)  (intracellular)
   Genes: MetaCyc_GH35_4169_MONOMER

641. citrate hydroxymutase, EC 4.2.1.3
   isocitrate(3-) <-> citrate  (intracellular)
   Genes: A2cp1_1341 or A2cp1_3806

642. 3-isopropylmalate dehydratase, EC 4.2.1.33
   (2S)-2-isopropylmalate(2-) <-> (2R,3S)-3-isopropylmalate(2-)  (intracellular)
   Genes: A2cp1_1983 or A2cp1_1984 or MetaCyc_GH35_2002_MONOMER or MetaCyc_GH35_2003_MONOMER

643. MNXR19648_i, EC 3.1.21.2
   an AP(apurinic or apyrimidinic) site created by glycosylic bond cleavage <-> AP site removed from DNA  (intracellular)
   Genes: MetaCyc_GH35_1185_MONOMER

644. MNXR24190_i, EC 6.5.1.-
   a 3' half-tRNA molecule with a hydroxyl on its 5' end <-> a ligated tRNA  (intracellular)
   Genes: MetaCyc_GH35_4159_MONOMER

645. MNXR61873_i, EC 3.1.1.29
   H2O + N-substituted aminoacyl-tRNA <-> an N-substituted amino acid + polynucleotide  (intracellular)
   Genes: MetaCyc_GH35_139_MONOMER

646. L-Leucyl-tRNA:protein leucyltransferase, EC 2.3.2.6
   Leu-tRNA(Leu) + protein polypeptide chain <-> L-leucyl-protein + polynucleotide  (intracellular)
   Genes: MetaCyc_GH35_849_MONOMER

647. MNXR62606_i, EC 3.1.1.29
   H2O + Asn-tRNA(Asn) <-> 2 H(+) + L-asparagine zwitterion + tRNA(Asn)  (intracellular)
   Genes: MetaCyc_GH35_139_MONOMER

648. MNXR49662_i, EC 3.2.1.4
   cellodextrin <-> cellulose + H2O  (intracellular)
   Genes: MetaCyc_GH35_151_MONOMER or MetaCyc_GH35_1934_MONOMER or MetaCyc_GH35_3186_MONOMER or MetaCyc_GH35_4476_MONOMER

649. MNXR24228_i, EC 3.5.1.28
   GlcNAc-1,6-anhMurNAc-L-Ala-γ-D-Glu-DAP-D-Ala + H2O <-> N-acetyl-β-D-glucosamine(anhydrous)-N-acetylmuramate + L-alanyl-gamma-D-glutamyl-meso-diaminopimelate-D-alanine  (intracellular)
   Genes: MetaCyc_GH35_2274_MONOMER or MetaCyc_GH35_3557_MONOMER

650. MNXR63918_i, EC 3.1.2.-
   H2O + 3-trans,5-cis-tetradecadienoyl-CoA <-> H(+) + CoA + 3-trans,5-cis-tetradecadienoate  (intracellular)

651. MNXR24324_i, EC 3.1.13.1
   AMP + RNase II substrate with no poly-A tail <-> RNase II poly-A substrate mRNA  (intracellular)
   Genes: MetaCyc_GH35_1543_MONOMER

652. 3-Hydroxy-2-methylpropanoyl-CoA hydrolase, EC 3.1.2.4
   H(+) + CoA + 3-hydroxy-2-isobutyrate <-> 3-hydroxy-2-methylpropanoyl-CoA(4-) + H2O  (intracellular)
   Genes: MetaCyc_GH35_2303_MONOMER

653. MNXR62029_i, EC 4.2.1.17
   H2O + methylacrylyl-CoA <-> 3-hydroxy-2-methylpropanoyl-CoA(4-)  (intracellular)
   Genes: MetaCyc_GH35_2114_MONOMER or MetaCyc_GH35_2303_MONOMER or MetaCyc_GH35_2324_MONOMER or MetaCyc_GH35_3937_MONOMER

654. MNXR63919_i
   3-trans,5-cis-tetradecadienoyl-CoA <-> 2-trans,5-cis-tetradecadienoyl-CoA  (intracellular)

655. MNXR24269_i
   H2O + 2-trans,5-cis-tetradecadienoyl-CoA <-> 3-hydroxy-5-cis-tetradecenoyl-CoA  (intracellular)
   Genes: MetaCyc_GH35_2114_MONOMER or MetaCyc_GH35_2303_MONOMER or MetaCyc_GH35_2324_MONOMER or MetaCyc_GH35_3937_MONOMER

656. MNXR20792_i
   (S)-4,5-dihydroxypentane-2,3-dione <-> (2S,4S)-2-methyl-2,4-dihydroxydihydrofuran-3-one  (intracellular)

657. MNXR20794_i
   H2O + (2S,4S)-2-methyl-2,4-dihydroxydihydrofuran-3-one <-> (2S,4S)-2-methyl-2,3,3,4-tetrahydroxytetrahydrofuran  (intracellular)

658. MNXR62032_i, EC 5.1.99.1
   (S)-methylmalonyl-CoA <-> (R)-methylmalonyl-CoA  (intracellular)
   Genes: MetaCyc_GH35_4279_MONOMER

659. MNXR19561_i, EC 2.7.10.1, 2.7.10.2
   H(+) + ADP + a protein-L-tyrosine phosphate <-> ATP + a [protein]-L-tyrosine  (intracellular)
   Genes: MetaCyc_GH35_2867_MONOMER or MetaCyc_GH35_4485_MONOMER

660. MNXR20666_i, EC 3.1.3.48
   H2O + a protein-L-tyrosine phosphate <-> a [protein]-L-tyrosine + phosphate  (intracellular)
   Genes: MetaCyc_GH35_1090_MONOMER or MetaCyc_GH35_2298_MONOMER or MetaCyc_GH35_4487_MONOMER

661. MNXR62102_i, EC 2.5.1.17
   ATP + cob(I)yrinate a,c-diamide <-> adenosylcob(III)yrinate a,c-diamide + triphosphate(4-)  (intracellular)
   Genes: MetaCyc_GH35_3677_MONOMER

662. MNXR61487_i, EC 2.1.1.63
   a DNA containing 6-O-methylguanine + peptidyl-cysteine <-> DNA (without 6-O-methylguanine) + a protein-S-methyl-L-cysteine  (intracellular)
   Genes: MetaCyc_GH35_1034_MONOMER or MetaCyc_GH35_3534_MONOMER or MetaCyc_GH35_3655_MONOMER

663. MNXR24216_i, EC 3.2.2.20
   3-methyladenine + a DNA containing a purinic site <-> a DNA with alkylated adenine + H2O  (intracellular)
   Genes: MetaCyc_GH35_1813_MONOMER

664. MNXR20037_i, EC 5.3.3.14
   a cis-Δ3-decenoyl-[acp] <-> a trans-Δ2-decenoyl-[acp]  (intracellular)

665. MNXR49336_i, EC 5.2.1.8
   peptidylproline (ω = 180) <-> peptidylproline (ω = 0)  (intracellular)
   Genes: MetaCyc_GH35_1467_MONOMER or MetaCyc_GH35_1900_MONOMER or MetaCyc_GH35_2318_MONOMER or MetaCyc_GH35_2771_MONOMER or MetaCyc_GH35_3303_MONOMER or MetaCyc_GH35_3594_MONOMER or MetaCyc_GH35_3794_MONOMER or MetaCyc_GH35_4544_MONOMER or MetaCyc_GH35_4545_MONOMER or MetaCyc_GH35_4546_MONOMER or MetaCyc_GH35_2317_MONOMER

666. MNXR62919_i, EC 3.1.3.27
   H2O + phosphatidylglycerophosphate (1-octadecenoyl(9Z), 2-palmitoyl) <-> phosphate + 1-18:1-2-16:0-phosphatidylglycerol  (intracellular)
   Genes: MetaCyc_GH35_3802_MONOMER

667. MNXR20632_i, EC 2.7.11.5
   a phosphorylated isocitrate dehydrogenase + ADP <-> an isocitrate dehydrogenase + ATP  (intracellular)
   Genes: MetaCyc_GH35_1942_MONOMER

668. MNXR19655_i, EC 3.1.22.4
   DNA combined with exogenous DNA to form a recombinational junction <-> resolution of recombinational junction formation of two intact strands  (intracellular)
   Genes: MetaCyc_GH35_1015_MONOMER

669. aryl-sulfate sulfohydrolase, EC 3.1.6.1
   H(+) + phenol + sulfate <-> aryl sulfate + H2O  (intracellular)
   Genes: MetaCyc_GH35_196_MONOMER

670. MNXR22478_i, EC 3.2.1.1
   starch + H2O <-> a large-branched glucan  (intracellular)
   Genes: MetaCyc_GH35_551_MONOMER or MetaCyc_GH35_3137_MONOMER or MetaCyc_GH35_4336_MONOMER or MetaCyc_GH35_4347_MONOMER

671. MNXR62124_i
   (S)-4,5-dihydroxypentane-2,3-dione <-> (2R,4S)-2-methyl-2,4-dihydroxydihydrofuran-3-one  (intracellular)

672. MNXR62125_i
   H2O + (2R,4S)-2-methyl-2,4-dihydroxydihydrofuran-3-one <-> (2R,4S)-2-methyltetrahydrofuran-2,3,3,4-tetrol  (intracellular)

673. MNXR20475_i, EC 2.7.1.95
   H(+) + a kanamycin-3-phosphate + ADP <-> kanamycins + ATP  (intracellular)
   Genes: MetaCyc_GH35_3899_MONOMER

674. MNXR22021_i, EC 3.1.1.1
   H2O + salicyl-6-hydroxy-2-cyclohexene-on-oyl <-> H(+) + salicyl alcohol + 6-hydroxy-2-cyclohexen-one-carboxylate  (intracellular)
   Genes: MetaCyc_GH35_571_MONOMER

675. MNXR22022_i, EC 3.1.1.1
   H2O + benzyl-6-hydroxy-2-cyclohexene-on-oyl <-> H(+) + benzyl alcohol + 6-hydroxy-2-cyclohexen-one-carboxylate  (intracellular)
   Genes: MetaCyc_GH35_571_MONOMER

676. MNXR61838_i, EC 5.99.1.3
   ATP + double-stranded DNA <-> a negatively supercoiled DNA + ADP + phosphate  (intracellular)
   Genes: MetaCyc_GH35_4_MONOMER or MetaCyc_GH35_3063_MONOMER or MetaCyc_GH35_3064_MONOMER or MetaCyc_GH35_4557_MONOMER

677. MNXR20040_i, EC 5.99.1.2
   a negatively supercoiled DNA <-> a relaxed DNA  (intracellular)
   Genes: MetaCyc_GH35_2924_MONOMER

678. MNXR63871_i
   ADP + single-stranded DNA + phosphate <-> a supercoiled duplex DNA + ATP  (intracellular)
   Genes: MetaCyc_GH35_99_MONOMER or MetaCyc_GH35_117_MONOMER or MetaCyc_GH35_1455_MONOMER or MetaCyc_GH35_2143_MONOMER or MetaCyc_GH35_2233_MONOMER or MetaCyc_GH35_3569_MONOMER or MetaCyc_GH35_4077_MONOMER or MetaCyc_GH35_4534_MONOMER

679. RXN-14026
   CMP + H2O <-> cytidine + phosphate  (intracellular)
   Genes: MetaCyc_GH35_1690_MONOMER or MetaCyc_GH35_809_MONOMER or MetaCyc_GH35_2095_MONOMER

680. MNXR24087_i, EC 3.1.3.-
   H2O + a protein L-serine phosphate <-> a [protein]-L-serine + phosphate  (intracellular)
   Genes: MetaCyc_GH35_775_MONOMER or MetaCyc_GH35_977_MONOMER or MetaCyc_GH35_3886_MONOMER

681. MNXR2316_i, EC 6.3.3.2
   (6R)-5,10-methenyltetrahydrofolate + ADP + phosphate <-> (6S)-5-formyltetrahydrofolate(2-) + ATP  (intracellular)
   Genes: MetaCyc_GH35_1180_MONOMER

682. MNXR20028_i, EC 4.2.99.18
   a 3'-terminal unsaturated sugar + a 5'-phosphopolynucleotide <-> a DNA containing abasic site  (intracellular)
   Genes: MetaCyc_GH35_301_MONOMER or MetaCyc_GH35_1884_MONOMER or MetaCyc_GH35_3800_MONOMER

683. MNXR63873_i, EC 2.7.7.-
   single-stranded DNA <-> a short RNA Segment  (intracellular)
   Genes: MetaCyc_GH35_761_MONOMER or MetaCyc_GH35_1144_MONOMER

684. MNXR23441_i
   6 H(+) + 5-hydroxy-6-methylpyridine-3,4-dicarboxylate <-> 5-formyl-3-hydroxy-2-methylpyidine-4-carboxylate + H2O  (intracellular)

685. MNXR23442_i
   H(+) + 4-pyridoxate <-> 5-formyl-3-hydroxy-2-methylpyidine-4-carboxylate  (intracellular)

686. MNXR22554_i, EC 3.5.3.1
   H(+) + urea + L-canaline <-> L-canavanine + H2O  (intracellular)
   Genes: MetaCyc_GH35_1381_MONOMER or MetaCyc_GH35_4307_MONOMER

687. MNXR36219_i, EC 2.7.1.145
   2'-deoxynucleoside 5'-phosphate (0) + ADP <-> ATP + deoxyribonucleoside  (intracellular)
   Genes: MetaCyc_GH35_3878_MONOMER

688. MNXR48354_i, EC 5.4.99.12
   a tRNA pseudouridine38-40 <-> a tRNA uridine38-40  (intracellular)
   Genes: MetaCyc_GH35_220_MONOMER or MetaCyc_GH35_289_MONOMER or MetaCyc_GH35_1241_MONOMER or MetaCyc_GH35_1479_MONOMER or MetaCyc_GH35_3838_MONOMER or MetaCyc_GH35_4386_MONOMER or MetaCyc_GH35_412_MONOMER or MetaCyc_GH35_2439_MONOMER

689. MNXR24138_i, EC 4.2.99.18
   a DNA containing a apyrimidinic site <-> a damaged DNA pyrimidine  (intracellular)
   Genes: MetaCyc_GH35_301_MONOMER or MetaCyc_GH35_1884_MONOMER or MetaCyc_GH35_3800_MONOMER

690. MNXR37344_i, EC 3.1.3.25
   H2O + myo-inositol monophosphate <-> myo-inositol + phosphate  (intracellular)
   Genes: MetaCyc_GH35_3583_MONOMER

691. MNXR58022_i, EC 3.1.3.25
   H2O + 1D-myo-inositol 6-phosphate(2-) <-> myo-inositol + phosphate  (intracellular)

692. MNXR62244_i, EC 3.1.3.25
   myo-inositol + phosphate <-> 1D-myo-inositol (5)-monophosphate + H2O  (intracellular)

693. MNXR63326_i
   H2O + 1D-myo-inositol (2) monophosphate <-> myo-inositol + phosphate  (intracellular)

694. MNXR61477_i, EC 3.8.1.10, 3.8.1.2
   H2O + an (S)-2-haloacid <-> (R)-2-hydroxyacid + halide  (intracellular)
   Genes: MetaCyc_GH35_4009_MONOMER

695. D-arabinose-5-phosphate aldose-ketose-isomerase, EC 5.3.1.13
   D-arabinose 5-phosphate <-> D-ribulose 5-phosphate(2-)  (intracellular)
   Genes: MetaCyc_GH35_4268_MONOMER

696. MNXR61951_i, EC 2.4.1.-
   H(+) + dTDP + alpha-D-FucNAc4-(1->4)-beta-D-ManNAcA-(1->4)-D-GlcNAc-undecaprenyl diphosphate <-> beta-D-ManNAcA-(1->4)-alpha-D-GlcNAc-1-diphospho-ditrans,octacis-undecaprenol + dTDP-4-acetamido-4,6-dideoxy-D-galactose  (intracellular)

697. MNXR62209_i, EC 3.1.1.1
   H2O + methyl (-)-jasmonate <-> H(+) + methanol + jasmonate  (intracellular)
   Genes: MetaCyc_GH35_571_MONOMER

698. MNXR21002_i, EC 3.1.1.1
   H(+) + methanol + indole-3-acetate <-> methyl indole-3-acetate + H2O  (intracellular)
   Genes: MetaCyc_GH35_571_MONOMER

699. MNXR24752_i, EC 3.1.1.1
   H(+) + methanol + salicylate <-> methyl salicylate + H2O  (intracellular)
   Genes: MetaCyc_GH35_571_MONOMER

700. MNXR9565_i, EC 1.14.11.34
   H(+) + H2O + guanidine + (S)-1-pyrroline-5-carboxylate <-> H(+) + N(omega)-hydroxyarginine  (intracellular)

701. MNXR61653_i, EC 3.1.26.11
   H2O + a tRNA precursor <-> mature tRNA + a single-stranded oligoribonucleotide  (intracellular)
   Genes: MetaCyc_GH35_432_MONOMER or MetaCyc_GH35_1659_MONOMER

702. MNXR19906_i, EC 3.4.21.88
   cleaved repressor LexA <-> repressor LexA  (intracellular)
   Genes: MetaCyc_GH35_2261_MONOMER

703. MNXR23435_i, EC 3.1.3.1
   ethanol + phosphate <-> ethyl phosphate(2-) + H2O  (intracellular)
   Genes: MetaCyc_GH35_1046_MONOMER or MetaCyc_GH35_1047_MONOMER or MetaCyc_GH35_3926_MONOMER

704. beta-Lactamhydrolase, EC 3.5.2.6
   beta-lactam + H2O <-> a substituted β-amino acid  (intracellular)
   Genes: MetaCyc_GH35_1673_MONOMER or MetaCyc_GH35_1722_MONOMER or MetaCyc_GH35_3590_MONOMER or MetaCyc_GH35_381_MONOMER

705. MNXR24206_i, EC 2.7.7.-
   an insertion sequence element IS30 <-> an insertion sequence IS30 with integrated transposon  (intracellular)
   Genes: MetaCyc_GH35_489_MONOMER or MetaCyc_GH35_1102_MONOMER

706. MNXR20312_i
   a protein with oxidized disulfide bonds <-> a protein with reduced sulfide groups  (intracellular)
   Genes: MetaCyc_GH35_11_MONOMER or MetaCyc_GH35_3836_MONOMER or MetaCyc_GH35_4149_MONOMER or MetaCyc_GH35_4248_MONOMER

707. MNXR24139_i, EC 3.2.2.23
   an AP(apurinic or apyrimidinic) site created by glycosylic bond cleavage <-> a damaged DNA (purine or pyrimidine)  (intracellular)
   Genes: MetaCyc_GH35_4126_MONOMER

708. RXN-14006
   S-methyl-5-thio-D-ribulose 1-phosphate(2-) <-> 1-methylthio-xylulose 5-phosphate: C6H11O7PS  (intracellular)

709. ATP:1,6-anhydro-N-acetylmuramate 6-phosphotransferase, EC 2.7.1.170
   H2O + 1,6-anhydro-N-acetyl-beta-muramate + ATP <-> H(+) + N-acetyl-beta-muramate 6-phosphate + ADP  (intracellular)

710. BIOMASS_REACTION
   glycine + L-tyrosine zwitterion + L-aspartate(1-) + L-lysinium(1+) + L-threonine zwitterion + L-isoleucine zwitterion + L-leucine zwitterion + L-valine zwitterion + L-argininium(1+) + L-asparagine zwitterion + glutamate(1-) + L-glutamine zwitterion + L-proline + L-histidine zwitterion + L-alanine zwitterion + L-serine + L-cysteine zwitterion + L-methionine zwitterion + L-phenylalanine + L-tryptophan zwitterion + AMP + GMP(3-) + CMP + UMP(2-) + dAMP + dGMP(2-) + dCMP(2-) + dTMP + glycogen + ATP -> ADP + phosphate + biomass  (biomass)

711. MNXR62024_i, EC 1.3.8.-
   H(+) + isobutyryl-CoA + FAD <-> H(+) + FADH2 + methylacrylyl-CoA  (intracellular)
   Genes: MetaCyc_GH35_2304_MONOMER

712. Phosphoprotein phosphohydrolase, EC 3.1.3.16
   H2O + a phosphoprotein <-> protein polypeptide chain + phosphate  (intracellular)
   Genes: MetaCyc_GH35_2298_MONOMER

713. ATP:protein phosphotransferase, EC 2.7.1.13, 2.7.11.1, 2.7.11.10, 2.7.11.11, 2.7.11.12, 2.7.11.13, 2.7.11.17, 2.7.11.21, 2.7.11.22, 2.7.11.24, 2.7.11.25, 2.7.11.30, 2.7.11.8, 2.7.11.9, 2.7.12.1, 2.7.12.2
   ATP + protein polypeptide chain <-> a phosphoprotein + ADP  (intracellular)
   Genes: MetaCyc_GH35_135_MONOMER or MetaCyc_GH35_166_MONOMER or MetaCyc_GH35_242_MONOMER or MetaCyc_GH35_1132_MONOMER or MetaCyc_GH35_1182_MONOMER or MetaCyc_GH35_1210_MONOMER or MetaCyc_GH35_1272_MONOMER or MetaCyc_GH35_1500_MONOMER or MetaCyc_GH35_1851_MONOMER or MetaCyc_GH35_1948_MONOMER or MetaCyc_GH35_2131_MONOMER or MetaCyc_GH35_2252_MONOMER or MetaCyc_GH35_2433_MONOMER or MetaCyc_GH35_2760_MONOMER or MetaCyc_GH35_3023_MONOMER or MetaCyc_GH35_3776_MONOMER or MetaCyc_GH35_3844_MONOMER or MetaCyc_GH35_3894_MONOMER or MetaCyc_GH35_3935_MONOMER or MetaCyc_GH35_4302_MONOMER or MetaCyc_GH35_3177_MONOMER